Lactobacillus sp. HMSC24D01 (Tjmoutinho/Lactobacillus): genome-scale metabolic model of Lactobacillus sp. HMSC24D01
File 1581062.3.xml in the GitHub repository Tjmoutinho/Lactobacillus.

The model has 1064 reactions, 1158 metabolites and 539 genes. Metabolites by compartment: cytosol 1076, extracellular 82.
The model file names no subsystems; reactions are grouped by the subsystem or pathway that their identifiers have in BiGG, VMH, KEGG or MetaCyc, so a group may be only a fragment of its pathway.

Subsystems (reactions, genes):
- Reactions with no subsystem: 282, 214
- Transport: 90, 66
- Exchange and demand reactions: 83, 0
- Purine metabolism: 48, 44
- Pyrimidine metabolism: 42, 41
- Arginine and proline metabolism: 26, 23
- Glycine, serine and threonine metabolism: 21, 31
- Glycolysis / Gluconeogenesis: 18, 31
- Fatty acid biosynthesis: 18, 4
- Porphyrin and chlorophyll metabolism: 17, 3
- Galactose metabolism: 15, 11
- Cysteine and methionine metabolism: 15, 16
- Pentose phosphate pathway: 15, 22
- Fatty acid elongation: 14, 3
- Pantothenate and CoA biosynthesis: 13, 8
- Alanine, aspartate and glutamate metabolism: 12, 15
- Pentose and glucuronate interconversions: 11, 13
- Folate biosynthesis: 10, 7
- Histidine metabolism: 10, 12
- Biosynthesis of unsaturated fatty acids: 10, 1
- Ubiquinone and other terpenoid-quinone biosynthesis: 10, 8
- Propanoate metabolism: 9, 11
- Glycerophospholipid metabolism: 9, 9
- One carbon pool by folate: 9, 6
- Terpenoid backbone biosynthesis: 9, 8
- Primary bile acid biosynthesis: 8, 5
- Riboflavin metabolism: 8, 6
- Thiamine metabolism: 8, 10
- Amino sugar and nucleotide sugar metabolism: 8, 8
- Pyruvate metabolism: 8, 14
- Nicotinate and nicotinamide metabolism: 8, 8
- Peptidoglycan biosynthesis: 7, 5
- Lysine biosynthesis: 7, 4
- Vitamin B6 metabolism: 7, 6
- Naphthalene degradation: 7, 7
- Starch and sucrose metabolism: 6, 4
- Anthocyanin biosynthesis: 6, 1
- Valine, leucine and isoleucine degradation: 6, 4
- Valine, leucine and isoleucine biosynthesis: 6, 4
- Phenylalanine, tyrosine and tryptophan biosynthesis: 5, 4
- Glyoxylate and dicarboxylate metabolism: 5, 5
- Phenylalanine metabolism: 4, 5
- Glycerolipid metabolism: 4, 9
- Fructose and mannose metabolism: 4, 4
- Streptomycin biosynthesis: 4, 5
- Atrazine degradation: 4, 3
- Geraniol degradation: 4, 2
- Retinol metabolism: 4, 7
- Glutathione metabolism: 3, 8
- Citrate cycle (TCA cycle): 3, 3
- alpha-Linolenic acid metabolism: 3, 1
- Taurine and hypotaurine metabolism: 3, 3
- Fatty Acid Degradation: 3, 8
- Lysine degradation: 3, 2
- Butanoate metabolism: 3, 2
- superpathway of chorismate metabolism: 3, 1
- Drug metabolism - cytochrome P450: 3, 6
- Tryptophan metabolism: 3, 2
- D-Glutamine and D-glutamate metabolism: 3, 3
- Benzoate degradation: 2, 2
- Limonene and pinene degradation: 2, 1
- Methane metabolism: 2, 3
- Ascorbate and aldarate metabolism: 2, 2
- Inositol phosphate metabolism: 2, 1
- Steroid biosynthesis: 2, 1
- Ether lipid metabolism: 2, 1
- Polycyclic aromatic hydrocarbon degradation: 2, 1
- Chloroalkane and chloroalkene degradation: 2, 6
- Carbon fixation in photosynthetic organisms: 2, 3
- D-Alanine metabolism: 2, 2
- Carotenoid biosynthesis: 2, 3
- Zeatin biosynthesis: 2, 1
- Drug metabolism - other enzymes: 2, 2
- S-adenosyl-L-methionine cycle I: 1, 1
- superpathway of purines degradation in plants: 1, 1
- homospermidine biosynthesis: 1, 1
- (aminomethyl)phosphonate degradation: 1, 1
- Tropane, piperidine and pyridine alkaloid biosynthesis: 1, 1
- Phosphonate and phosphinate metabolism: 1, 1
- 2-deoxy-D-glucose 6-phosphate degradation: 1, 1
- pyruvate fermentation to opines: 1, 1
- L-proline biosynthesis II (from arginine): 1, 1
- fructan biosynthesis: 1, 2
- glycerol degradation I: 1, 1
- citrate lyase activation: 1, 1
- Clavulanic acid biosynthesis: 1, 2
- Aminobenzoate degradation: 1, 1
- acetyl-CoA fermentation to butanoate II: 1, 1
- Synthesis and degradation of ketone bodies: 1, 1
- 1,3-propanediol biosynthesis (engineered): 1, 1
- Lipoic acid metabolism: 1, 3
- succinoglycan biosynthesis: 1, 1
- Flavone and flavonol biosynthesis: 1, 1
- rubber biosynthesis: 1, 1
- beta-Alanine metabolism: 1, 1
- Nitrogen metabolism: 1, 1
- sophoraflavanone G biosynthesis: 1, 1
- heterolactic fermentation: 1, 1
- ATP biosynthesis: 1, 5
- Lipopolysaccharide biosynthesis: 1, 1
- superpathway of methylglyoxal degradation: 1, 4
- aerobic respiration I (cytochrome c): 1, 1
- dibenzothiophene desulfurization: 1, 1
- Toluene degradation: 1, 1
- Cyanoamino acid metabolism: 1, 1
- Metabolism of xenobiotics by cytochrome P450: 1, 6
- Glycosphingolipid biosynthesis - ganglio series: 1, 1
- L-methionine salvage from L-homocysteine: 1, 1
- L-lysine biosynthesis V: 1, 1
- Sesquiterpenoid and triterpenoid biosynthesis: 1, 1
- Styrene degradation: 1, 1
- C5-Branched dibasic acid metabolism: 1, 1
- Tyrosine metabolism: 1, 6
- sedoheptulose bisphosphate bypass: 1, 2
- Polyketide sugar unit biosynthesis: 1, 1
- pentose phosphate pathway (oxidative branch) I: 1, 1
- 2'-deoxymugineic acid phytosiderophore biosynthesis: 1, 1
- L-isoleucine degradation I: 1, 0
- L-leucine degradation I: 1, 0
- Sulfur metabolism: 1, 0
- enterobacterial common antigen biosynthesis: 1, 0
- poly(ribitol phosphate) wall teichoic acid biosynthesis I (B. subtilis): 1, 0

Biomass reaction GramPositiveBiomass auto biomass: 41.2914 ATP + 0.00793966 NAD + 0.00793966 NADP + 0.00793966 CoA + 0.00793966 FAD + 0.00793966 Pyridoxal phosphate + 0.00793966 S-Adenosyl-L-methionine + 0.261005 L-Glutamate + 0.00793966 Heme + 0.00793966 Mn2+ + 0.409331 Glycine + 0.00793966 Zn2+ + 0.267561 L-Alanine + 0.0424026 GTP + 0.323695 L-Lysine + 0.148326 L-Aspartate + 0.00793966 GSH + 0.00793966 Sulfate + 0.193398 L-Arginine + 0.0261242 CTP + 0.261005 L-Glutamine + 0.216753 L-Serine + 0.00793966 TPP + 0.00793966 Cu2+ + 0.113498 L-Methionine + 0.0282247 UTP + 0.00793966 Ca2+ + 0.0544956 L-Tryptophan + 0.176189 L-Phenylalanine + 41.257 H+ + 0.11104 L-Tyrosine + 0.056954 L-Cysteine + 0.00793966 Tetrahydrofolate + 0.00793966 Cl- + 0.34746 L-Leucine + 0.0127914 dATP + 0.00793966 Putrescine + 0.0819482 L-Histidine + 0.161028 L-Proline + 0.148326 L-Asparagine + 0.00793966 Co2+ + 0.307716 L-Valine + 0.186842 L-Threonine + 0.00793966 Calomide + 0.00793966 10-Formyltetrahydrofolate + 0.00793966 K+ + 0.00793966 Riboflavin + 0.0140813 dGTP + 0.00793966 Mg + 0.00793966 Spermidine + 0.270429 L-Isoleucine + 0.00793966 5-Methyltetrahydrofolate + 0.0140813 dCTP + 0.0127914 TTP + 0.00793966 Siroheme + 0.00180606 Bactoprenyl diphosphate + 0.00793966 Fe2+ + 0.00793966 fe3 + 0.00180606 tcam + 0.00793966 ACP + 0.00793966 2-Demethylmenaquinone 8 + 0.00793966 Menaquinone 8 + 0.00858713 phosphatidylethanolamine dioctadecanoyl + 0.00858713 Phosphatidylglycerol dioctadecanoyl + 0.00793966 Ubiquinone-8 + 0.00180606 Peptidoglycan polymer (n subunits) + 0.00180606 glycerol teichoic acid (n=45), linked, unsubstituted + 0.00180606 glycerol teichoic acid (n=45), linked, D-ala substituted + 0.00180606 glycerol teichoic acid (n=45), linked, glucose substituted + 0.00858713 Diisoheptadecanoylphosphatidylethanolamine + 0.00858713 Dianteisoheptadecanoylphosphatidylethanolamine + 0.00858713 Diisoheptadecanoylphosphatidylglycerol + 0.00858713 Dianteisoheptadecanoylphosphatidylglycerol + 0.00180606 Stearoyllipoteichoic acid (n=24), linked, unsubstituted + 0.00180606 Isoheptadecanoyllipoteichoic acid (n=24), linked, unsubstituted + 0.00180606 Anteisoheptadecanoyllipoteichoic acid (n=24), linked, unsubstituted + 0.00180606 Stearoyllipoteichoic acid (n=24), linked, glucose substituted + 0.00180606 Isoheptadecanoyllipoteichoic acid (n=24), linked, glucose substituted + 0.00180606 Anteisoheptadecanoyllipoteichoic acid (n=24), linked, glucose substituted + 0.00180606 Stearoyllipoteichoic acid (n=24), linked, N-acetyl-D-glucosamine + 0.00180606 Isoheptadecanoyllipoteichoic acid (n=24), linked, N-acetyl-D-glucosamine + 0.00180606 Anteisoheptadecanoyllipoteichoic acid (n=24), linked, N-acetyl-D-glucosamine + 0.00180606 Stearoyllipoteichoic acid (n=24), linked, D-alanine substituted + 0.00180606 Isoheptadecanoyllipoteichoic acid (n=24), linked, D-alanine substituted + 0.00180606 Anteisoheptadecanoyllipoteichoic acid (n=24), linked, D-alanine substituted + 0.00858713 Stearoylcardiolipin (B. subtilis) + 0.00858713 Isoheptadecanoylcardiolipin (B. subtilis) + 0.00858713 Anteisoheptadecanoylcardiolipin (B. subtilis) + Protein biosynthesis + DNA replication + RNA transcription => 45.354 H2O + 41.257 ADP + 41.2491 Phosphate + 0.184892 PPi + 0.00793966 Dimethylbenzimidazole + 0.00793966 Cobinamide + Biomass + 0.00793966 apo-ACP + 0.00722423 Peptidoglycan polymer (n-1 subunits)